Ubiquinone and other terpenoid-quinone biosynthesis in Clostridium clostridioforme YL32
Subsystem of AGORA2 Clostridium clostridioforme YL32, a genome-scale metabolic model of Clostridium clostridioforme YL32, version 2.01. It holds 13 reactions and 2 genes.

reaction | equation | compartment | EC | gene rule | PMID
Chorismate pyruvate lyase | chorismate → 4-hydroxybenzoate + Pyruvate | cytosol | 4.1.3.40 | - | -
Hydroxybenzoate octaprenyltransferase | 4-hydroxybenzoate + all-trans-Octaprenyl diphosphate → 3-Octaprenyl-4-hydroxybenzoate + Diphosphate | cytosol | 2.5.1.39 | - | -
Octaprenyl-hydroxybenzoate decarboxylase | 3-Octaprenyl-4-hydroxybenzoate + H+ → 2-Octaprenylphenol + CO2 | cytosol | 4.1.1.- | Clostridium_clostridioforme_YL32__.RAST.CDS.4960 or Clostridium_clostridioforme_YL32__.RAST.CDS.7544 | -
2-Octaprenylphenol hydroxylase (anaerobic) | 2-Octaprenylphenol + 2 ATP + 3 H2O + NAD+ → 2-Octaprenyl-6-hydroxyphenol + 2 ADP + 3 H+ + NADH + 2 phosphate | cytosol | - | - | -
2-octaprenyl-6-hydroxyphenol methylase | 2-Octaprenyl-6-hydroxyphenol + S-Adenosyl-L-methionine → 2-Octaprenyl-6-methoxyphenol + S-Adenosyl-L-homocysteine + H+ | cytosol | 2.1.1.222, 2.1.1.64 | - | -
2-octaprenyl-6-methoxyphenol hydroxylase (anaerobic) | 2-Octaprenyl-6-methoxyphenol + 2 ATP + 3 H2O + NAD+ → 2-Octaprenyl-6-methoxy-1,4-benzoquinol + 2 ADP + 3 H+ + NADH + 2 phosphate | cytosol | 1.14.13.- | - | -
2-Octaprenyl-6-methoxy-benzoquinol methylase | 2-Octaprenyl-6-methoxy-1,4-benzoquinol + S-Adenosyl-L-methionine → 2-Octaprenyl-3-methyl-6-methoxy- 1,4-benzoquinol + S-Adenosyl-L-homocysteine + H+ | cytosol | 2.1.1.201 | - | -
2-Octaprenyl-3-methyl-6-methoxy-1,4-benzoquinol hydroxylase (anaerobic) | 2-Octaprenyl-3-methyl-6-methoxy- 1,4-benzoquinol + 2 ATP + 3 H2O + NAD+ → 2-Octaprenyl-3-methyl-5-hydroxy-6-methoxy-1,4-benzoquinol + 2 ADP + 3 H+ + NADH + 2 phosphate | cytosol | 1.14.13.- | - | -
3-Dimethylubiquinonol 3-methyltransferase | 2-Octaprenyl-3-methyl-5-hydroxy-6-methoxy-1,4-benzoquinol + S-Adenosyl-L-methionine → S-Adenosyl-L-homocysteine + H+ + Ubiquinol-8 | cytosol | 2.1.1.64 | - | -
S-adenosylmethione:2-demthylmenaquinone methyltransferase (menaquinone 7), reversed | S-Adenosyl-L-homocysteine + H+ + Menaquinone 7 → 2-Demethylmenaquinone 7 + S-Adenosyl-L-methionine | cytosol | 2.1.1.163 | - | -
1,4-dihydroxy-2-naphthoate polyprenyltransferase | 2-Demethylmenaquinone 7 + CO2 + NADH + Diphosphate → 1,4-Dihydroxy-2-naphthoate + all-trans-Heptaprenyl diphosphate + NAD+ | cytosol | 2.5.1.74 | - | -
1,4-dihydroxy-2-naphthoate octaprenyltransferase | 1,4-Dihydroxy-2-naphthoate + H+ + all-trans-Octaprenyl diphosphate → 2-Demethylmenaquinol 8 + CO2 + Diphosphate | cytosol | 2.5.1.74 | - | -
S-adenosylmethione:2-demthylmenaquinole methyltransferase (menaquinone 8) | 2-Demethylmenaquinol 8 + S-Adenosyl-L-methionine → S-Adenosyl-L-homocysteine + H+ + Menaquinol 8 | cytosol | 2.1.1.163 | - | -

Genes: Clostridium_clostridioforme_YL32__.RAST.CDS.4960, Clostridium_clostridioforme_YL32__.RAST.CDS.7544